Pathway: Biosynthesis of secondary metabolites - Poecilia latipinna (sailfin molly) (part 1 of 3)
KEGG pathway plai01110
Organism: Poecilia latipinna (sailfin molly) (Eukaryotes > Animals > Fishes > other Teleostei)
Projected from a reference pathway through KEGG orthologs, so not all of it need apply to this organism.
Class: Pathway map

## Heme biosynthesis, animals and fungi, glycine => heme (module M00868, complete in this genome)
Step 1: Glycine <=> 5-Aminolevulinate. Succinyl-CoA + Glycine <=> 5-Aminolevulinate + CoA + CO2 (R00830, EC 2.3.1.37). Catalysed by 5-aminolevulinate synthase: alas1 (106947073), alas2 (106960026).
Step 2: 5-Aminolevulinate <=> Porphobilinogen. 2 5-Aminolevulinate <=> Porphobilinogen + 2 H2O (R00036, EC 4.2.1.24). Catalysed by porphobilinogen synthase: alad (106957650).
Step 3: Porphobilinogen <=> Hydroxymethylbilane. 4 Porphobilinogen + H2O <=> Hydroxymethylbilane + 4 Ammonia (R00084, EC 2.5.1.61). Catalysed by hydroxymethylbilane synthase: hmbs (106939599).
Step 4: Hydroxymethylbilane <=> Uroporphyrinogen III. Hydroxymethylbilane <=> Uroporphyrinogen III + H2O (R03165, EC 4.2.1.75). Catalysed by uroporphyrinogen-III synthase: 106937667, 106942890.
Step 5: Uroporphyrinogen III <=> Coproporphyrinogen III. Uroporphyrinogen III <=> Coproporphyrinogen III + 4 CO2 (R03197, EC 4.1.1.37). Catalysed by uroporphyrinogen decarboxylase: urod (106961742).
Step 6: Coproporphyrinogen III <=> Protoporphyrinogen IX. Coproporphyrinogen III + Oxygen <=> Protoporphyrinogen IX + 2 CO2 + 2 H2O (R03220, EC 1.3.3.3). Catalysed by coproporphyrinogen III oxidase: 106955523, 106955527.
Step 7: Protoporphyrinogen IX <=> Protoporphyrin. Protoporphyrinogen IX + 3 Oxygen <=> Protoporphyrin + 3 Hydrogen peroxide (R03222, EC 1.3.3.4). Catalysed by protoporphyrinogen/coproporphyrinogen III oxidase: ppox (106943383).
Step 8: Protoporphyrin <=> Heme. Protoporphyrin + Fe2+ <=> Heme + 2 H+ (R00310, EC 4.98.1.1). Catalysed by protoporphyrin/coproporphyrin ferrochelatase: fech (106943404).

## C5 isoprenoid biosynthesis, mevalonate pathway (module M00095, complete in this genome)
Step 1: Acetyl-CoA <=> Acetoacetyl-CoA. 2 Acetyl-CoA <=> CoA + Acetoacetyl-CoA (R00238, EC 2.3.1.16, 2.3.1.9). Catalysed by acetyl-CoA C-acetyltransferase: acat2 (106936545), acat1 (106951596); acetyl-CoA acyltransferase 2: acaa2 (106956800); acetyl-CoA acyltransferase: hadhb (106951104); acetyl-CoA acyltransferase 1: acaa1 (106961186).
Step 2: Acetoacetyl-CoA + Acetyl-CoA <=> (S)-3-Hydroxy-3-methylglutaryl-CoA. (S)-3-Hydroxy-3-methylglutaryl-CoA + CoA <=> Acetyl-CoA + H2O + Acetoacetyl-CoA (R01978, EC 2.3.3.10). Catalysed by hydroxymethylglutaryl-CoA synthase: hmgcs1 (106935152).
Step 3: (S)-3-Hydroxy-3-methylglutaryl-CoA <=> (R)-Mevalonate. (R)-Mevalonate + CoA + 2 NADP+ <=> (S)-3-Hydroxy-3-methylglutaryl-CoA + 2 NADPH + 2 H+ (R02082, EC 1.1.1.34). Catalysed by hydroxymethylglutaryl-CoA reductase (NADPH): 106935197, 106942092, 106943151.
Step 4: (R)-Mevalonate <=> (R)-5-Phosphomevalonate. ATP + (R)-Mevalonate <=> ADP + (R)-5-Phosphomevalonate (R02245, EC 2.7.1.36). Catalysed by mevalonate kinase: mvk (106944552).
Step 5: (R)-5-Phosphomevalonate <=> (R)-5-Diphosphomevalonate. ATP + (R)-5-Phosphomevalonate <=> ADP + (R)-5-Diphosphomevalonate (R03245, EC 2.7.4.2). Catalysed by phosphomevalonate kinase: pmvk (106940011).
Step 6: (R)-5-Diphosphomevalonate <=> Isopentenyl diphosphate. ATP + (R)-5-Diphosphomevalonate <=> ADP + Orthophosphate + Isopentenyl diphosphate + CO2 (R01121, EC 4.1.1.33). Catalysed by diphosphomevalonate decarboxylase: mvda (106951249).
Step 7: Isopentenyl diphosphate <=> Dimethylallyl diphosphate (R01123, EC 5.3.3.2). Catalysed by isopentenyl-diphosphate Delta-isomerase: idi1 (106955657).

## C10-C20 isoprenoid biosynthesis, non-plant eukaryotes (module M00367, complete in this genome)
Step 1: Dimethylallyl diphosphate + Isopentenyl diphosphate <=> Geranyl diphosphate. Dimethylallyl diphosphate + Isopentenyl diphosphate <=> Diphosphate + Geranyl diphosphate (R01658, EC 2.5.1.1). Catalysed by farnesyl diphosphate synthase: 106938027, fdps (106964213); geranylgeranyl diphosphate synthase, type III: ggps1 (106949765).
Step 2: Geranyl diphosphate + Isopentenyl diphosphate <=> trans,trans-Farnesyl diphosphate. Geranyl diphosphate + Isopentenyl diphosphate <=> Diphosphate + trans,trans-Farnesyl diphosphate (R02003, EC 2.5.1.10). Catalysed by farnesyl diphosphate synthase: 106938027, fdps; geranylgeranyl diphosphate synthase, type III: ggps1.
Step 3: trans,trans-Farnesyl diphosphate + Isopentenyl diphosphate <=> Geranylgeranyl diphosphate. trans,trans-Farnesyl diphosphate + Isopentenyl diphosphate <=> Diphosphate + Geranylgeranyl diphosphate (R02061, EC 2.5.1.29). Catalysed by geranylgeranyl diphosphate synthase, type III: ggps1.

## Ergocalciferol biosynthesis, FPP => ergosterol/ergocalciferol (module M00102, partly present)
Step 1: trans,trans-Farnesyl diphosphate <=> Presqualene diphosphate. 2 trans,trans-Farnesyl diphosphate <=> Diphosphate + Presqualene diphosphate (R00702, EC 2.5.1.21). Catalysed by farnesyl-diphosphate farnesyltransferase: fdft1 (106957405).
Step 2: Presqualene diphosphate <=> Squalene. Presqualene diphosphate + NADPH + H+ <=> Diphosphate + Squalene + NADP+ (R02872, EC 2.5.1.21). Catalysed by farnesyl-diphosphate farnesyltransferase: fdft1.
Step 3: Squalene <=> (S)-2,3-Epoxysqualene. Squalene + Oxygen + [Reduced NADPH---hemoprotein reductase] <=> (S)-2,3-Epoxysqualene + [Oxidized NADPH---hemoprotein reductase] + H2O (R02874, EC 1.14.14.17). Catalysed by squalene monooxygenase: sqlea (106962779).
Step 4: (S)-2,3-Epoxysqualene <=> Lanosterol (R03199, EC 5.4.99.7). Catalysed by lanosterol synthase: lss (106939999).
Step 5: Lanosterol <=> 4,4-Dimethyl-5alpha-cholesta-8,14,24-trien-3beta-ol. Lanosterol + 3 [Reduced NADPH---hemoprotein reductase] + 3 Oxygen <=> 4,4-Dimethyl-5alpha-cholesta-8,14,24-trien-3beta-ol + Formate + 3 [Oxidized NADPH---hemoprotein reductase] + 4 H2O (R05640, EC 1.14.14.154). Catalysed by sterol 14alpha-demethylase: cyp51a1 (106958682).
Step 6: 4,4-Dimethyl-5alpha-cholesta-8,14,24-trien-3beta-ol <=> 14-Demethyllanosterol. 14-Demethyllanosterol + NADP+ <=> 4,4-Dimethyl-5alpha-cholesta-8,14,24-trien-3beta-ol + NADPH + H+ (R05639, EC 1.3.1.70). Catalysed by Delta14-sterol reductase: tm7sf2 (106963454).
Step 7: 14-Demethyllanosterol <=> 4alpha-Methylzymosterol-4-carboxylate. 14-Demethyllanosterol + 6 Ferrocytochrome b5 + 3 Oxygen + 6 H+ <=> 4alpha-Methylzymosterol-4-carboxylate + 6 Ferricytochrome b5 + 4 H2O (R07509, EC 1.14.18.9). Catalysed by methylsterol monooxygenase: msmo1 (106964574).
Step 8: 4alpha-Methylzymosterol-4-carboxylate <=> 3-Keto-4-methylzymosterol. 4alpha-Methylzymosterol-4-carboxylate + NADP+ <=> 3-Keto-4-methylzymosterol + NADPH + H+ + CO2 (R07494, EC 1.1.1.170). Catalysed by sterol-4alpha-carboxylate 3-dehydrogenase (decarboxylating): nsdhl (106965181).
Step 9: 3-Keto-4-methylzymosterol <=> 4alpha-Methylzymosterol. 3-Keto-4-methylzymosterol + NADPH + H+ <=> 4alpha-Methylzymosterol + NADP+ (R07495, EC 1.1.1.270). Catalysed by 17beta-estradiol 17-dehydrogenase / 3beta-hydroxysteroid 3-dehydrogenase: 106946498, hsd17b7 (106949687).
Step 10: 4alpha-Methylzymosterol <=> 4alpha-Carboxy-5alpha-cholesta-8,24-dien-3beta-ol. 4alpha-Methylzymosterol + 6 Ferrocytochrome b5 + 3 Oxygen + 6 H+ <=> 4alpha-Carboxy-5alpha-cholesta-8,24-dien-3beta-ol + 6 Ferricytochrome b5 + 4 H2O (R12403, EC 1.14.18.9). Catalysed by methylsterol monooxygenase: msmo1.
Step 11: 4alpha-Carboxy-5alpha-cholesta-8,24-dien-3beta-ol <=> Zymosterone. 4alpha-Carboxy-5alpha-cholesta-8,24-dien-3beta-ol + NADP+ <=> Zymosterone + NADPH + H+ + CO2 (R12404, EC 1.1.1.170). Catalysed by sterol-4alpha-carboxylate 3-dehydrogenase (decarboxylating): nsdhl.
Step 12: Zymosterone <=> Zymosterol. Zymosterone + NADPH + H+ <=> Zymosterol + NADP+ (R12405, EC 1.1.1.270). Catalysed by 17beta-estradiol 17-dehydrogenase / 3beta-hydroxysteroid 3-dehydrogenase: 106946498, hsd17b7.
Step 13: Zymosterol <=> Fecosterol. Reaction R04427. No gene is listed for this step.
Step 14: Fecosterol => Episterol. Reaction R07497. No gene is listed for this step.
Step 15: Episterol <=> 5-Dehydroepisterol. Episterol + 2 Ferrocytochrome b5 + Oxygen + 2 H+ <=> 5-Dehydroepisterol + 2 Ferricytochrome b5 + 2 H2O (R07491, EC 1.14.19.20). Catalysed by Delta7-sterol 5-desaturase: sc5d (106961497).
Step 16: 5-Dehydroepisterol <=> Ergosta-5,7,22,24(28)-tetraen-3beta-ol. Reaction R07506. No gene is listed for this step.
Step 17: Ergosta-5,7,22,24(28)-tetraen-3beta-ol <=> Ergosterol. Reaction R05641. No gene is listed for this step.
Step 18: Ergosterol => Vitamin D2. Ergosterol + hn <=> Vitamin D2 (R03677). Non-enzymatic.

## Photorespiration (module M00532, partly present)
Step 1: D-Ribulose 1,5-bisphosphate <=> 2-Phosphoglycolate + 3-Phospho-D-glycerate. Reaction R03140. No gene is listed for this step.
Step 2: 2-Phosphoglycolate <=> Glycolate. 2-Phosphoglycolate + H2O <=> Glycolate + Orthophosphate (R01334, EC 3.1.3.18). Catalysed by phosphoglycolate phosphatase: pgp (106939988).
Step 3: Glycolate + Oxygen <=> Glyoxylate + Hydrogen peroxide (R00475, EC 1.1.3.15). Catalysed by (S)-2-hydroxy-acid oxidase: hao2 (106942094), hao1 (106952128).
Step 4: Hydrogen peroxide <=> Oxygen. 2 Hydrogen peroxide <=> Oxygen + 2 H2O (R00009, EC 1.11.1.6). Catalysed by catalase: cat (106952206).
Step 5: From the product of step 3: Glyoxylate + L-Glutamate <=> 2-Oxoglutarate + Glycine. Glycine + 2-Oxoglutarate <=> Glyoxylate + L-Glutamate (R00372, EC 2.6.1.44). Catalysed by alanine-glyoxylate transaminase / (R)-3-amino-2-methylpropionate-pyruvate transaminase: agxt2 (106952443); alanine-glyoxylate transaminase / serine-glyoxylate transaminase / serine-pyruvate transaminase: agxtb (106934637), agxta (106959721).
  Alternative to step 5: Glyoxylate => Glycine. L-Alanine + Glyoxylate <=> Pyruvate + Glycine (R00369, EC 2.6.1.44). Catalysed by alanine-glyoxylate transaminase / (R)-3-amino-2-methylpropionate-pyruvate transaminase: agxt2; alanine-glyoxylate transaminase / serine-glyoxylate transaminase / serine-pyruvate transaminase: agxtb, agxta.
Step 6: Glycine <=> L-Serine. 5,10-Methylenetetrahydrofolate + Glycine + H2O <=> Tetrahydrofolate + L-Serine (R00945, EC 2.1.2.1). Catalysed by glycine hydroxymethyltransferase: 106936335, shmt2 (106944908), 106961604, shmt1 (106961605).
Step 7: L-Serine + Glyoxylate <=> Hydroxypyruvate + Glycine (R00588, EC 2.6.1.45). Catalysed by alanine-glyoxylate transaminase / serine-glyoxylate transaminase / serine-pyruvate transaminase: agxtb, agxta.
Step 8: Hydroxypyruvate <=> D-Glycerate. D-Glycerate + NAD+ <=> Hydroxypyruvate + NADH + H+ (R01388, EC 1.1.1.81). Catalysed by glyoxylate/hydroxypyruvate reductase: grhpra (106946849), grhprb (106958647). Alternatively: D-Glycerate + NADP+ <=> Hydroxypyruvate + NADPH + H+ (R01392, EC 1.1.1.79, 1.1.1.81). Catalysed by glyoxylate/hydroxypyruvate reductase: grhpra, grhprb.
Step 9: D-Glycerate <=> 3-Phospho-D-glycerate. Reaction R01514. No gene is listed for this step.
Step 10: From the product of step 7: Glycine <=> Ammonia. Glycine + Tetrahydrofolate + NAD+ <=> 5,10-Methylenetetrahydrofolate + Ammonia + CO2 + NADH + H+ (R01221, EC 1.4.1.27). Catalysed by glycine cleavage system P protein (glycine dehydrogenase): gldc (106953173); dihydrolipoyl dehydrogenase: dld (106961302); glycine cleavage system T protein (aminomethyltransferase): amt (106956351); glycine cleavage system H protein: gcshb (106947935), 106954909.

## Ornithine-ammonia cycle (module M00978, partly present)
Step 1: Ammonia <=> L-Glutamine. ATP + L-Glutamate + Ammonia <=> ADP + Orthophosphate + L-Glutamine (R00253, EC 6.3.1.2). Catalysed by glutamine synthetase: 106937821, 106943057, 106962267, glulb (106962286).
Step 2: L-Glutamine <=> Carbamoyl phosphate. 2 ATP + L-Glutamine + HCO3- + H2O <=> 2 ADP + Orthophosphate + L-Glutamate + Carbamoyl phosphate (R00575, EC 6.3.5.5). Catalysed by carbamoyl-phosphate synthase / aspartate carbamoyltransferase / dihydroorotase: cad (106949231).
Step 3: Carbamoyl phosphate <=> L-Citrulline. Carbamoyl phosphate + L-Ornithine <=> Orthophosphate + L-Citrulline (R01398, EC 2.1.3.3). Catalysed by ornithine carbamoyltransferase: 106941681, 106955379.
Step 4: L-Citrulline <=> N-(L-Arginino)succinate. ATP + L-Citrulline + L-Aspartate <=> AMP + Diphosphate + N-(L-Arginino)succinate (R01954, EC 6.3.4.5). Catalysed by argininosuccinate synthase: ass1 (106950861).
Step 5: N-(L-Arginino)succinate <=> L-Arginine. N-(L-Arginino)succinate <=> Fumarate + L-Arginine (R01086, EC 4.3.2.1). Catalysed by argininosuccinate lyase: 106935125.
Step 6: L-Arginine <=> CO2 + Ammonia. Reaction R13308. No gene is listed for this step.

## Glyoxylate cycle (module M00012, partly present)
Step 1: Acetyl-CoA + Oxaloacetate <=> Citrate. Citrate + CoA <=> Acetyl-CoA + H2O + Oxaloacetate (R00351, EC 2.3.3.1). Catalysed by citrate synthase: cs (106936182).
Step 2: Citrate <=> cis-Aconitate. Citrate <=> cis-Aconitate + H2O (R01325, EC 4.2.1.3). Catalysed by aconitate hydratase: 106935930, aco1 (106941332), aco2 (106961587).
Step 3: cis-Aconitate <=> Isocitrate. Isocitrate <=> cis-Aconitate + H2O (R01900, EC 4.2.1.3). Catalysed by aconitate hydratase: 106935930, aco1, aco2.
Step 4: Isocitrate <=> Glyoxylate. Reaction R00479. No gene is listed for this step.
Step 5: Acetyl-CoA + Glyoxylate => (S)-Malate. Reaction R00472 or R00473 then R10612. No gene is listed for this step.
Step 6: (S)-Malate <=> Oxaloacetate. (S)-Malate + NAD+ <=> Oxaloacetate + NADH + H+ (R00342, EC 1.1.1.37). Catalysed by malate dehydrogenase: mdh1 (106937062), mdh1ab (106955506); malate dehydrogenase: mdh2 (106939839).

## Further reactions
  Obtusifoliol <=> 4alpha-Methyl-5alpha-ergosta-8,14,24(28)-trien-3beta-ol. Obtusifoliol + 3 [Reduced NADPH---hemoprotein reductase] + 3 Oxygen <=> 4alpha-Methyl-5alpha-ergosta-8,14,24(28)-trien-3beta-ol + Formate + 3 [Oxidized NADPH---hemoprotein reductase] + 4 H2O (R05731, EC 1.14.14.154). Catalysed by sterol 14alpha-demethylase: cyp51a1.
  4alpha-Methyl-5alpha-ergosta-8,14,24(28)-trien-3beta-ol <=> 4alpha-Methylfecosterol. 4alpha-Methyl-5alpha-ergosta-8,14,24(28)-trien-3beta-ol + NADPH + H+ <=> 4alpha-Methylfecosterol + NADP+ (R07483, EC 1.3.1.70). Catalysed by Delta14-sterol reductase: tm7sf2.
  4alpha-Methylfecosterol <=> 24-Methylenelophenol (R07484, EC 5.3.3.5). Catalysed by cholestenol Delta-isomerase: ebp (106946642).
  Delta7-Avenasterol <=> 5-Dehydroavenasterol. Delta7-Avenasterol + 2 Ferrocytochrome b5 + Oxygen + 2 H+ <=> 5-Dehydroavenasterol + 2 Ferricytochrome b5 + 2 H2O (R07486, EC 1.14.19.20). Catalysed by Delta7-sterol 5-desaturase: sc5d.
  5-Dehydroavenasterol <=> Isofucosterol (R07487, EC 1.3.1.21). Catalysed by 7-dehydrocholesterol reductase: dhcr7 (106965193).
  Isofucosterol <=> beta-Sitosterol. Isofucosterol + NADPH + H+ <=> beta-Sitosterol + NADP+ (R07488, EC 1.3.1.-). Catalysed by Delta24-sterol reductase: dhcr24 (106940322).
  5-Dehydroepisterol <=> 24-Methylenecholesterol (R07492, EC 1.3.1.21). Catalysed by 7-dehydrocholesterol reductase: dhcr7.
  24-Methylenecholesterol <=> Campesterol. 24-Methylenecholesterol + NADPH + H+ <=> Campesterol + NADP+ (R07493, EC 1.3.1.-). Catalysed by Delta24-sterol reductase: dhcr24.
  OPC8-CoA <=> trans-2-Enoyl-OPC8-CoA. OPC8-CoA + FAD <=> trans-2-Enoyl-OPC8-CoA + FADH2 (R07888, EC 1.3.3.6). Catalysed by acyl-CoA oxidase: acox3 (106946981), acox1 (106950818).
  3-Oxo-OPC8-CoA <=> OPC6-CoA. OPC6-CoA + Acetyl-CoA <=> CoA + 3-Oxo-OPC8-CoA (R07891, EC 2.3.1.16). Catalysed by acetyl-CoA acyltransferase 1: acaa1.
  OPC6-CoA <=> trans-2-Enoyl-OPC6-CoA. OPC6-CoA + FAD <=> trans-2-Enoyl-OPC6-CoA + FADH2 (R07892, EC 1.3.3.6). Catalysed by acyl-CoA oxidase: acox3, acox1.
  3-Oxo-OPC6-CoA <=> OPC4-CoA. OPC4-CoA + Acetyl-CoA <=> CoA + 3-Oxo-OPC6-CoA (R07895, EC 2.3.1.16). Catalysed by acetyl-CoA acyltransferase 1: acaa1.
  OPC4-CoA <=> trans-2-Enoyl-OPC4-CoA. OPC4-CoA + FAD <=> trans-2-Enoyl-OPC4-CoA + FADH2 (R07896, EC 1.3.3.6). Catalysed by acyl-CoA oxidase: acox3, acox1.
  3-Oxo-OPC4-CoA <=> (+)-7-Isojasmonic acid CoA. (+)-7-Isojasmonic acid CoA + Acetyl-CoA <=> CoA + 3-Oxo-OPC4-CoA (R07899, EC 2.3.1.16). Catalysed by acetyl-CoA acyltransferase 1: acaa1.
  3-Methyl-2-oxobutanoic acid <=> L-Valine. L-Valine + 2-Oxoglutarate <=> 3-Methyl-2-oxobutanoic acid + L-Glutamate (R01214, EC 2.6.1.42). Catalysed by branched-chain amino acid aminotransferase: bcat1 (106958092), bcat2 (106962423).
  (S)-3-Methyl-2-oxopentanoic acid <=> L-Isoleucine. L-Isoleucine + 2-Oxoglutarate <=> (S)-3-Methyl-2-oxopentanoic acid + L-Glutamate (R02199, EC 2.6.1.42). Catalysed by branched-chain amino acid aminotransferase: bcat1, bcat2.
  L-Glutamate <=> L-Glutamyl-tRNA(Glu). tRNA(Glu) + L-Glutamate + ATP <=> L-Glutamyl-tRNA(Glu) + Diphosphate + AMP (R05578, EC 6.1.1.17). Catalysed by glutamyl-tRNA synthetase: ears2 (106959232); bifunctional glutamyl/prolyl-tRNA synthetase: 106958002, eprs1 (106962067).
  alpha-D-Sedoheptulopyranose 7-phosphate <=> 2-epi-5-epi-Valiolone. alpha-D-Sedoheptulopyranose 7-phosphate <=> 2-epi-5-epi-Valiolone + Orthophosphate (R10937, EC 4.2.3.152). Catalysed by 2-epi-5-epi-valiolone synthase: eevs (106938933).
  Riboflavin <=> FMN. ATP + Riboflavin <=> ADP + FMN (R00549, EC 2.7.1.26). Catalysed by riboflavin kinase: rfk (106951465).
  FMN <=> FAD. ATP + FMN <=> Diphosphate + FAD (R00161, EC 2.7.7.2). Catalysed by FAD synthetase: flad1 (106951177).
  4-Hydroxybenzoate + all-trans-Polyprenyl diphosphate <=> 4-Hydroxy-3-polyprenylbenzoate. all-trans-Polyprenyl diphosphate + 4-Hydroxybenzoate <=> 4-Hydroxy-3-polyprenylbenzoate + Diphosphate (R05000, EC 2.5.1.39). Catalysed by 4-hydroxybenzoate polyprenyltransferase: coq2 (106953201).
  2-Methoxy-6-all-trans-polyprenyl-1,4-benzoquinol <=> 5-Methoxy-2-methyl-3-(all-trans-polyprenyl)benzene-1,4-diol. S-Adenosyl-L-methionine + 2-Methoxy-6-all-trans-polyprenyl-1,4-benzoquinol <=> S-Adenosyl-L-homocysteine + 5-Methoxy-2-methyl-3-(all-trans-polyprenyl)benzene-1,4-diol (R09737, EC 2.1.1.201). Catalysed by 2-methoxy-6-polyprenyl-1,4-benzoquinol methylase: coq5 (106938819).
  5-Methoxy-2-methyl-3-(all-trans-polyprenyl)benzene-1,4-diol <=> 3-Demethylubiquinol. 5-Methoxy-2-methyl-3-(all-trans-polyprenyl)benzene-1,4-diol + Reduced acceptor + Oxygen <=> 3-Demethylubiquinol + Acceptor + H2O (R12067, EC 1.14.99.60). Catalysed by 3-demethoxyubiquinol 3-hydroxylase: 106942734, coq7 (106943024).
  D-Fructose 6-phosphate <=> D-Mannose 6-phosphate. D-Mannose 6-phosphate <=> D-Fructose 6-phosphate (R00772, EC 5.3.1.8). Catalysed by mannose-6-phosphate isomerase: mpi (106953011).
  D-Mannose 6-phosphate <=> D-Mannose 1-phosphate (R01818, EC 5.4.2.8). Catalysed by phosphomannomutase: pmm2 (106935606), pmm1 (106961594).
  D-Mannose 1-phosphate <=> GDP-mannose. GTP + D-Mannose 1-phosphate <=> Diphosphate + GDP-mannose (R00885, EC 2.7.7.13). Catalysed by mannose-1-phosphate guanylyltransferase: gmppb (106950025), gmppaa (106962813).
  L-Methionine <=> S-Adenosyl-L-methionine. Orthophosphate + Diphosphate + S-Adenosyl-L-methionine <=> ATP + L-Methionine + H2O (R00177, EC 2.5.1.6). Catalysed by S-adenosylmethionine synthetase: mat2b (106952601), mat2aa (106959084), mat1a (106959544), mat2ab (106961885), mat2al (106963265).
  L-Tryptophan <=> Tryptamine. L-Tryptophan <=> Tryptamine + CO2 (R00685, EC 4.1.1.105, 4.1.1.28). Catalysed by aromatic-L-amino-acid/L-tryptophan decarboxylase: ddc (106949544).
  Amylose <=> Starch (R02110, EC 2.4.1.18). Catalysed by 1,4-alpha-glucan branching enzyme: gbe1b (106945624).
  L-Aspartate <=> beta-Alanine. L-Aspartate <=> beta-Alanine + CO2 (R00489, EC 4.1.1.11, 4.1.1.15). Catalysed by glutamate decarboxylase: gad2 (106951121), gad1 (106955245), 106963118; sulfinoalanine decarboxylase / aspartate 1-decarboxylase: csad (106947629), 106954229, 106954230.
  dTDP-glucose <=> dTDP-4-oxo-6-deoxy-D-glucose. dTDP-glucose <=> dTDP-4-oxo-6-deoxy-D-glucose + H2O (R06513, EC 4.2.1.46). Catalysed by dTDP-glucose 4,6-dehydratase: tgds (106949896).
  Phenylpyruvate <=> L-Phenylalanine. L-Phenylalanine + 2-Oxoglutarate <=> Phenylpyruvate + L-Glutamate (R00694, EC 2.6.1.1, 2.6.1.5). Catalysed by tyrosine aminotransferase: tat (106941463); aspartate aminotransferase, cytoplasmic: got1 (106947271), 106948743; aspartate aminotransferase, mitochondrial: got2b (106948992).
  24-Methylenecholesterol <=> 24-epi-Campesterol. 24-Methylenecholesterol + NADPH + H+ <=> 24-epi-Campesterol + NADP+ (R11096, EC 1.3.1.-). Catalysed by Delta24-sterol reductase: dhcr24.
  trans,trans-Farnesyl diphosphate <=> ditrans,polycis-Polyprenyl diphosphate. trans,trans-Farnesyl diphosphate + n Isopentenyl diphosphate <=> ditrans,polycis-Polyprenyl diphosphate + n Diphosphate (R05556, EC 2.5.1.87). Catalysed by ditrans,polycis-polyprenyl diphosphate synthase: dhdds (106944613); dehydrodolichyl diphosphate syntase complex subunit NUS1: nus1 (106944847).
  trans,trans-Farnesyl diphosphate <=> all-trans-Decaprenyl diphosphate. trans,trans-Farnesyl diphosphate + 7 Isopentenyl diphosphate <=> all-trans-Decaprenyl diphosphate + 7 Diphosphate (R09249, EC 2.5.1.91). Catalysed by decaprenyl-diphosphate synthase subunit 1: pdss1 (106951243); decaprenyl-diphosphate synthase subunit 2: pdss2 (106953997).
  trans,trans-Farnesyl diphosphate <=> S-Farnesyl protein. trans,trans-Farnesyl diphosphate + Protein-cysteine <=> S-Farnesyl protein + Diphosphate (R09844, EC 2.5.1.58). Catalysed by protein farnesyltransferase subunit beta: fntb (106960880); protein farnesyltransferase/geranylgeranyltransferase type-1 subunit alpha: fnta (106952411).
  S-Farnesyl protein <=> Protein C-terminal S-farnesyl-L-cysteine. S-Farnesyl protein + H2O <=> Protein C-terminal S-farnesyl-L-cysteine + Peptide (R09845, EC 3.4.24.84). Catalysed by STE24 endopeptidase: zmpste24 (106945618); intramembrane prenyl-peptidase: rce1a (106946964).
  Protein C-terminal S-farnesyl-L-cysteine <=> Protein C-terminal S-farnesyl-L-cysteine methyl ester. S-Adenosyl-L-methionine + Protein C-terminal S-farnesyl-L-cysteine <=> S-Adenosyl-L-homocysteine + Protein C-terminal S-farnesyl-L-cysteine methyl ester (R04496, EC 2.1.1.100). Catalysed by protein-S-isoprenylcysteine O-methyltransferase: icmt (106960222).
  Farnesylcysteine <=> 2-trans,6-trans-Farnesal. Farnesylcysteine + Oxygen + H2O <=> 2-trans,6-trans-Farnesal + L-Cysteine + Hydrogen peroxide (R09562, EC 1.8.3.5, 1.8.3.6). Catalysed by prenylcysteine oxidase / farnesylcysteine lyase: pcyox1l (106955705), pcyox1 (106958396).
  Lanosterol <=> 4,4-Dimethyl-5alpha-cholesta-8,14,24-trien-3beta-ol. Lanosterol + 6 Reduced ferredoxin + 6 H+ + 3 Oxygen <=> 4,4-Dimethyl-5alpha-cholesta-8,14,24-trien-3beta-ol + Formate + 6 Oxidized ferredoxin + 4 H2O (R12323, EC 1.14.15.36). Catalysed by sterol 14alpha-demethylase: cyp51a1.
  Zymosterol <=> 5alpha-Cholest-8-en-3beta-ol. Zymosterol + NADPH + H+ <=> 5alpha-Cholest-8-en-3beta-ol + NADP+ (R07498, EC 1.3.1.72). Catalysed by Delta24-sterol reductase: dhcr24.
  Acyl-carrier protein + Malonyl-CoA <=> Malonyl-[acyl-carrier protein]. Malonyl-CoA + Acyl-carrier protein <=> CoA + Malonyl-[acyl-carrier protein] (R01626, EC 2.3.1.39). Catalysed by [acyl-carrier-protein] S-malonyltransferase: mcat (106949782).
  Acetyl-CoA + Oxaloacetate <=> Citrate. ATP + Citrate + CoA <=> ADP + Orthophosphate + Acetyl-CoA + Oxaloacetate (R00352, EC 2.3.3.8). Catalysed by ATP citrate (pro-S)-lyase: 106949824, aclya (106950771).
  Acetyl-CoA <=> Malonyl-CoA. ATP + Acetyl-CoA + HCO3- <=> ADP + Orthophosphate + Malonyl-CoA (R00742, EC 6.4.1.2). Catalysed by acetyl-CoA carboxylase / biotin carboxylase 2: acacb (106944558); acetyl-CoA carboxylase / biotin carboxylase 1: acaca (106949060).
  Acetaldehyde <=> Acetate. Acetaldehyde + NAD+ + H2O <=> Acetate + NADH + H+ (R00710, EC 1.2.1.3). Catalysed by aldehyde dehydrogenase (NAD+): 106935123, 106936651, aldh16a1 (106952989); aldehyde dehydrogenase family 9 member A1: aldh9a1a.1 (106936229), aldh9a1b (106954306); aldehyde dehydrogenase family 7 member A1: aldh7a1 (106961790).
  Acetate <=> Acetyl-CoA. ATP + Acetate + CoA <=> AMP + Diphosphate + Acetyl-CoA (R00235, EC 6.2.1.1). Catalysed by acetyl-CoA synthetase: acss2 (106938756), acss1 (106949074), acss2l (106957668).
  Propanoyl-CoA + Acetyl-CoA <=> 2-Methylacetoacetyl-CoA. Propanoyl-CoA + Acetyl-CoA <=> CoA + 2-Methylacetoacetyl-CoA (R00927, EC 2.3.1.16). Catalysed by acetyl-CoA acyltransferase 2: acaa2; acetyl-CoA acyltransferase: hadhb; acetyl-CoA acyltransferase 1: acaa1.
  cis-beta-D-Glucosyl-2-hydroxycinnamate <=> cis-2-Hydroxycinnamate. cis-beta-D-Glucosyl-2-hydroxycinnamate + H2O <=> cis-2-Hydroxycinnamate + D-Glucose (R04998, EC 3.2.1.21). Catalysed by beta-glucosidase: gba3 (106946586).
  Acetaldehyde <=> Acetate. Acetaldehyde + NADP+ + H2O <=> Acetate + NADPH + H+ (R00711, EC 1.2.1.5). Catalysed by aldehyde dehydrogenase (NAD(P)+): aldh3b1 (106935374), aldh3b4 (106944551).
  Very-long-chain acyl-CoA + Malonyl-CoA <=> Very-long-chain 3-oxoacyl-CoA. Very-long-chain acyl-CoA + Malonyl-CoA <=> Very-long-chain 3-oxoacyl-CoA + CO2 + CoA (R10825, EC 2.3.1.199). Catalysed by elongation of very long chain fatty acids protein 6: elovl3 (106935888), 106951750, elovl6 (106961686); elongation of very long chain fatty acids protein 5: elovl5 (106964616); elongation of very long chain fatty acids protein 1: elovl1a (106934638), elovl1b (106963699); elongation of very long chain fatty acids protein 4: 106949271, 106952157, 106953590, elovl8a (106963616); elongation of very long chain fatty acids protein 7: elovl7a (106956044).
  Malonyl-CoA <=> Dodecanoyl-[acyl-carrier protein]. Malonyl-CoA + Acetyl-CoA <=> Dodecanoyl-[acyl-carrier protein] (R11671). Catalysed by [acyl-carrier-protein] S-malonyltransferase: mcat.
  4-Hydroxybenzoate + all-trans-Nonaprenyl diphosphate <=> 3-Nonaprenyl-4-hydroxybenzoate. all-trans-Nonaprenyl diphosphate + 4-Hydroxybenzoate <=> Diphosphate + 3-Nonaprenyl-4-hydroxybenzoate (R07273, EC 2.5.1.39). Catalysed by 4-hydroxybenzoate polyprenyltransferase: coq2.
  (9Z,12Z,15Z)-Octadecatrienoic acid <=> Stearidonic acid. (9Z,12Z,15Z)-Octadecatrienoic acid + Reduced acceptor + Oxygen <=> Stearidonic acid + Acceptor + 2 H2O (R07861, EC 1.14.19.-). Catalysed by acyl-CoA 6-desaturase (Delta-6 desaturase): 106955830, 106955832, 106955833.
  L-Aspartate <=> Oxaloacetate. L-Aspartate + 2-Oxoglutarate <=> Oxaloacetate + L-Glutamate (R00355, EC 2.6.1.1). Catalysed by aspartate aminotransferase, cytoplasmic: got1, 106948743; aspartate aminotransferase, mitochondrial: got2b.
